Atrazine degradation in Corynebacterium pseudotuberculosis PAT10
Subsystem of Path2Models BMID000000142157, a genome-scale metabolic model of Corynebacterium pseudotuberculosis PAT10. It holds 1 reaction and 3 genes.
The model assigns no subsystems; reactions are grouped by the KEGG pathway of their KEGG reaction, so a group may be only a fragment of its pathway. Arrows are two-way because the pipeline did not curate directions.

1. Urea amidohydrolase (MNXR5297_i), EC 3.5.1.5
   2 H(+) + urea + H2O <-> CO(2) + 2 NH4(+)  (intracellular)
   Genes: CpPAT10_1926 or CpPAT10_1927 or CpPAT10_1928

Genes: CpPAT10_1926, CpPAT10_1927, CpPAT10_1928